A KEGG organism pathway
Organism: Nitratidesulfovibrio vulgaris Hildenborough (Prokaryotes > Bacteria > Thermodesulfobacteriota > Nitratidesulfovibrio)
Genes are placed on KEGG's reference pathway by orthology. The organism may not use every step.

## Reaction sequence 1
Step 1: L-Aspartate => 4-Phospho-L-aspartate. ATP + L-Aspartate <=> ADP + 4-Phospho-L-aspartate (R00480, EC 2.7.2.4). Catalysed by aspartate kinase: DVU_1913.
Step 2: 4-Phospho-L-aspartate => L-Aspartate 4-semialdehyde. L-Aspartate 4-semialdehyde + Orthophosphate + NADP+ <=> 4-Phospho-L-aspartate + NADPH + H+ (R02291, EC 1.2.1.11). Catalysed by aspartate-semialdehyde dehydrogenase: asd (DVU_3048).
Step 3: L-Aspartate 4-semialdehyde => (2S,4S)-4-Hydroxy-2,3,4,5-tetrahydrodipicolinate. L-Aspartate 4-semialdehyde + Pyruvate <=> (2S,4S)-4-Hydroxy-2,3,4,5-tetrahydrodipicolinate + H2O (R10147, EC 4.3.3.7). Catalysed by 4-hydroxy-tetrahydrodipicolinate synthase: dapA (DVU_1868).
Step 4: (2S,4S)-4-Hydroxy-2,3,4,5-tetrahydrodipicolinate => 2,3,4,5-Tetrahydrodipicolinate. 2,3,4,5-Tetrahydrodipicolinate + NAD+ + H2O <=> (2S,4S)-4-Hydroxy-2,3,4,5-tetrahydrodipicolinate + NADH + H+ (R04198, EC 1.17.1.8). Catalysed by 4-hydroxy-tetrahydrodipicolinate reductase: dapB (DVU_1609). Alternatively: 2,3,4,5-Tetrahydrodipicolinate + NADP+ + H2O <=> (2S,4S)-4-Hydroxy-2,3,4,5-tetrahydrodipicolinate + NADPH + H+ (R04199, EC 1.17.1.8). Catalysed by 4-hydroxy-tetrahydrodipicolinate reductase: dapB.
Step 5: 2,3,4,5-Tetrahydrodipicolinate <=> LL-2,6-Diaminoheptanedioate. LL-2,6-Diaminoheptanedioate + 2-Oxoglutarate <=> 2,3,4,5-Tetrahydrodipicolinate + L-Glutamate + H2O (R07613, EC 2.6.1.83). Catalysed by LL-diaminopimelate aminotransferase: DVU_1655.
Step 6: LL-2,6-Diaminoheptanedioate <=> meso-2,6-Diaminoheptanedioate (R02735, EC 5.1.1.7). Catalysed by diaminopimelate epimerase: dapF (DVU_1867).
Step 7: meso-2,6-Diaminoheptanedioate => L-Lysine. meso-2,6-Diaminoheptanedioate <=> L-Lysine + CO2 (R00451, EC 4.1.1.20). Catalysed by diaminopimelate decarboxylase: lysA-1 (DVU_1647), lysA-2 (DVU_2566).

## Reaction sequence 2 (genes listed for only part of it)
Step 1: L-Aspartate => 4-Phospho-L-aspartate. Reaction R00480 (DVU_1913), as in step 1 of reaction sequence 1.
Step 2: 4-Phospho-L-aspartate => L-Aspartate 4-semialdehyde. Reaction R02291 (asd), as in step 2 of reaction sequence 1.
Step 3: L-Aspartate 4-semialdehyde => (2S,4S)-4-Hydroxy-2,3,4,5-tetrahydrodipicolinate. Reaction R10147 (dapA), as in step 3 of reaction sequence 1.
Step 4: (2S,4S)-4-Hydroxy-2,3,4,5-tetrahydrodipicolinate => 2,3,4,5-Tetrahydrodipicolinate. Reaction R04198 (dapB), as in step 4 of reaction sequence 1. Alternatively: Reaction R04199 (dapB), as in step 4 of reaction sequence 1.
Step 5: 2,3,4,5-Tetrahydrodipicolinate => N-Succinyl-2-L-amino-6-oxoheptanedioate. Reaction R04365. No gene is listed for this step.
Step 6: N-Succinyl-2-L-amino-6-oxoheptanedioate <=> N-Succinyl-LL-2,6-diaminoheptanedioate. N-Succinyl-LL-2,6-diaminoheptanedioate + 2-Oxoglutarate <=> N-Succinyl-2-L-amino-6-oxoheptanedioate + L-Glutamate (R04475, EC 2.6.1.17). Catalysed by acetylornithine/N-succinyldiaminopimelate aminotransferase: argD (DVU_2347).
Step 7: N-Succinyl-LL-2,6-diaminoheptanedioate => LL-2,6-Diaminoheptanedioate. N-Succinyl-LL-2,6-diaminoheptanedioate + H2O <=> Succinate + LL-2,6-Diaminoheptanedioate (R02734, EC 3.5.1.18). Catalysed by succinyl-diaminopimelate desuccinylase: DVU_1827.
Step 8: LL-2,6-Diaminoheptanedioate <=> meso-2,6-Diaminoheptanedioate. Reaction R02735 (dapF), as in step 6 of reaction sequence 1.
Step 9: meso-2,6-Diaminoheptanedioate => L-Lysine. Reaction R00451 (lysA-1, lysA-2), as in step 7 of reaction sequence 1.

## Further reactions
  2-Oxoadipate <=> L-2-Aminoadipate. L-2-Aminoadipate + 2-Oxoglutarate <=> 2-Oxoadipate + L-Glutamate (R01939, EC 2.6.1.39). Catalysed by 2-aminoadipate transaminase: DVU_2364.
  meso-2,6-Diaminoheptanedioate => UDP-N-acetylmuramoyl-L-alanyl-gamma-D-glutamyl-meso-2,6-diaminopimelate. ATP + UDP-N-acetylmuramoyl-L-alanyl-D-glutamate + meso-2,6-Diaminoheptanedioate <=> ADP + Orthophosphate + UDP-N-acetylmuramoyl-L-alanyl-gamma-D-glutamyl-meso-2,6-diaminopimelate (R02788, EC 6.3.2.13). Catalysed by UDP-N-acetylmuramoyl-L-alanyl-D-glutamate--2,6-diaminopimelate ligase: murE (DVU_2509).
  UDP-N-acetylmuramoyl-L-alanyl-gamma-D-glutamyl-meso-2,6-diaminopimelate => UDP-N-acetylmuramoyl-L-alanyl-D-glutamyl-6-carboxy-L-lysyl-D-alanyl-D-alanine. ATP + UDP-N-acetylmuramoyl-L-alanyl-gamma-D-glutamyl-meso-2,6-diaminopimelate + D-Alanyl-D-alanine <=> ADP + Orthophosphate + UDP-N-acetylmuramoyl-L-alanyl-D-glutamyl-6-carboxy-L-lysyl-D-alanyl-D-alanine (R04617, EC 6.3.2.10). Catalysed by UDP-N-acetylmuramoyl-tripeptide--D-alanyl-D-alanine ligase: murF (DVU_2508).
  L-Homoserine <=> L-Aspartate 4-semialdehyde. L-Homoserine + NAD+ <=> L-Aspartate 4-semialdehyde + NADH + H+ (R01773, EC 1.1.1.3). Catalysed by homoserine dehydrogenase: hom (DVU_0890).
  L-Homoserine <=> L-Aspartate 4-semialdehyde. L-Homoserine + NADP+ <=> L-Aspartate 4-semialdehyde + NADPH + H+ (R01775, EC 1.1.1.3). Catalysed by homoserine dehydrogenase: hom.

The pathway described above: Lysine biosynthesis - Nitratidesulfovibrio vulgaris Hildenborough
KEGG pathway dvu00300
Class: Metabolism > Amino acid metabolism

## Modules complete in this genome
  Lysine biosynthesis, DAP aminotransferase pathway, aspartate => lysine (M00527)
